Glutathione metabolism in Linum usitatissimum
Subsystem of Linum_usitatissimum_SEED_model (dengxiao01/model_contorl), a genome-scale metabolic model of Linum usitatissimum. It holds 7 reactions and 8 genes.
The model file names no subsystems; reactions are grouped by the subsystem or pathway that their identifiers have in BiGG, VMH, KEGG or MetaCyc, so a group may be only a fragment of its pathway.

reaction | equation | compartment | EC | gene rule | PMID
glutathione:NADP+ oxidoreductase | NADP + 2 GSH <=> NADPH + H+ + Oxidized glutathione | cytosol_0 | 1.6.4.2, 1.8.1.7 | Lus10024857 or Lus10018770 | -
glutathione:NADP+ oxidoreductase | NADP + 2 GSH <=> NADPH + H+ + Oxidized glutathione | stroma_0 | 1.6.4.2, 1.8.1.7 | Lus10024857 or Lus10018770 | -
glutathione:NADP+ oxidoreductase | NADP + 2 GSH <=> NADPH + H+ + Oxidized glutathione | mitochondria_0 | 1.6.4.2, 1.8.1.7 | Lus10024857 or Lus10018770 | -
Isocitrate NADP plus oxidoreductase decarboxylating | NADP + D-threo-Isocitric acid => NADPH + CO2 + 2-Oxoglutarate | cytosol_0 | 1.1.1.42 | Lus10020798 or Lus10010431 or Lus10012111 or Lus10007380 or Lus10013090 or Lus10022252 | -
Isocitrate NADP plus oxidoreductase decarboxylating d0 | NADP + D-threo-Isocitric acid => NADPH + CO2 + 2-Oxoglutarate | stroma_0 | 1.1.1.42 | Lus10020798 or Lus10010431 or Lus10012111 or Lus10007380 or Lus10013090 or Lus10022252 | -
Isocitrate NADP plus oxidoreductase decarboxylating m0 | NADP + D-threo-Isocitric acid => NADPH + CO2 + 2-Oxoglutarate | mitochondria_0 | 1.1.1.42 | Lus10020798 or Lus10010431 or Lus10012111 or Lus10007380 or Lus10013090 or Lus10022252 | -
Isocitrate NADP plus oxidoreductase decarboxylating x0 | NADP + D-threo-Isocitric acid => NADPH + CO2 + 2-Oxoglutarate | peroxisome_0 | 1.1.1.42 | Lus10020798 or Lus10010431 or Lus10012111 or Lus10007380 or Lus10013090 or Lus10022252 | -